ecoli_k12_genome (kshitijtandon/fisabio-gapseq-workshop): pinoresinol degradation
Organism: an organism or community that the file does not name
5 reactions and 8 genes.

reaction | equation | compartment | EC | gene rule | PMID
3-oxoadipate:NAD+ oxidoreductase | H+ + NADH + Maleylacetate -> NAD + 3-Oxoadipate | cytosol | 1.3.1.32 | NP_414846.1 or NP_415816.1 or NP_415903.4 or NP_415933.1 or NP_415961.1 or NP_416042.2 or NP_417147.1 or NP_418045.4 | -
3-oxoadipate:NADP+ oxidoreductase | H+ + NADPH + Maleylacetate -> NADP + 3-Oxoadipate | cytosol | 1.3.1.32 | NP_414846.1 or NP_415816.1 or NP_415903.4 or NP_415933.1 or NP_415961.1 or NP_416042.2 or NP_417147.1 or NP_418045.4 | -
vanillin:NAD oxidoreductase | H2O + NAD + Vanillin -> 2 H+ + NADH + Vanillate | cytosol | 1.2.1.67 | NP_414846.1 or NP_415816.1 or NP_415903.4 or NP_415933.1 or NP_415961.1 or NP_416042.2 or NP_417147.1 or NP_418045.4 | -
Vanillin: NAD oxidoreductase (34dhbald) | H2O + NAD + Protocatechualdehyde <-> H+ + NADH + Protocatechuate | cytosol | 1.2.1.67 | NP_414846.1 or NP_415816.1 or NP_415903.4 or NP_415933.1 or NP_415961.1 or NP_416042.2 or NP_417147.1 or NP_418045.4 | -
maleylacetate reductase | H+ + NADH + 5-Methylmaleylacetate -> NAD + 2-Methyl-3-oxoadipate | cytosol | 1.3.1.32 | NP_414846.1 or NP_415816.1 or NP_415903.4 or NP_415933.1 or NP_415961.1 or NP_416042.2 or NP_417147.1 or NP_418045.4 | -

Genes: NP_414846.1, NP_415816.1, NP_415903.4, NP_415933.1, NP_415961.1, NP_416042.2, NP_417147.1, NP_418045.4